One subsystem of 1896974.0 (lanl/friendlyNets), a genome-scale metabolic model of Bacteroides sp. 43_108: 18 reactions and 14 genes.
The model file names no subsystems; reactions are grouped by the subsystem or pathway that their identifiers have in BiGG, VMH, KEGG or MetaCyc, so a group may be only a fragment of its pathway.

- H2O + Phosphoenolpyruvate + D-Arabinose5-phosphate -> 3-Deoxy-D-manno-octulosonate8-phosphate + Phosphate in the cytosol. phosphoenolpyruvate:D-arabinose-5-phosphate C-(1-carboxyvinyl)transferase (phosphate-hydrolysing, 2-carboxy-2-oxoethyl-forming) (EC 2.5.1.55, 4.1.2.16), encoded by OKZ25463.1.
- H2O + 3-Deoxy-D-manno-octulosonate8-phosphate -> KDO + Phosphate in the cytosol. 3-Deoxy-D-manno-octulosonate-8-phosphate 8-phosphohydrolase (EC 3.1.3.45), encoded by OKZ17423.1.
- CTP + KDO -> CMP-KDO + PPi + H+ in the cytosol. CTP:3-deoxy-D-manno-octulosonate cytidylyltransferase (EC 2.7.7.38), encoded by OKZ11330.1 or OKZ20114.1 or OKZ23895.1.
- KDO-lipid IV(A) + CMP-KDO <-> CMP + H+ + kdo2-lipid iva in the cytosol. CMP-3-deoxy-D-manno-oct-2-ulosonate:(KDO)-lipid IVA 3-deoxy-D-manno-oct-2-ulosonate transferase (EC 2.4.99.13), encoded by OKZ25591.1.
- kdo2-lipid iva + Dodecanoyl-ACP -> Lauroyl-KDO2-lipid IV(A) + ACP in the cytosol. Endotoxin Synthesis (lauroyl transferase) (EC 2.3.1.-, 2.3.1.241), encoded by OKZ26789.1.
- Lauroyl-KDO2-lipid IV(A) + Myristoyl-ACP -> kdo2-lipid a + ACP in the cytosol. Endotoxin Synthesis (myristoyl transferase) (EC 2.3.1.-), no gene assigned.
- CMP-KDO + Lipid IV(A) <-> CMP + H+ + KDO-lipid IV(A) in the cytosol. CMP-3-deoxy-D-manno-oct-2-ulosonate:lipid IVA 3-deoxy-D-manno-oct-2-ulosonate transferase (EC 2.4.99.12), encoded by OKZ25591.1.
- UDP-N-acetylglucosamine + H+ + HMA -> UDP-3-O-(beta-hydroxymyristoyl)-N-acetylglucosamine + ACP in the cytosol. (R)-3-Hydroxytetradecanoly-[acyl-carrier-protein]:UDP-N-acetyl-glucosamine 3-O-(3-hydroxytetradecanoyl)transferase (EC 2.3.1.129), encoded by OKZ26756.1 or OKZ24165.1.
- UDP-3-O-(beta-hydroxymyristoyl)-N-acetylglucosamine + H2O <-> Acetate + UDP-3-O-(beta-hydroxymyristoyl)-D-glucosamine in the cytosol. UDP-3-O-[(3R)-3-hydroxymyristoyl]-N-acetylglucosamine amidohydrolase (EC 3.5.1.108), encoded by OKZ24164.1.
- UDP-3-O-(beta-hydroxymyristoyl)-D-glucosamine + HMA -> UDP-2,3-bis(3-hydroxytetradecanoyl)glucosamine + ACP in the cytosol. (3R)-3-hydroxymyristoyl-[acyl-carrier protein]:UDP-3-O-[(3R)-3-hydroxymyristoyl]-alpha-D-glucosamine N-acetyltransferase (EC 2.3.1.191), encoded by OKZ24163.1.
- UDP-2,3-bis(3-hydroxytetradecanoyl)glucosamine + Lipid X <-> UDP + Lipid A disaccharide in the cytosol. UDP-2,3-bis(3-hydroxytetradecanoyl)glucosamine:2,3-bis-(3-hydroxytetradecanoyl)-alpha-D-glucosaminyl-1-phosphate 2,3-bis(3-hydroxytetradecanoyl)-glucosaminyltransferase (EC 2.4.1.182), encoded by OKZ24811.1.
- Lipid A disaccharide + ATP -> Lipid IV(A) + ADP + H+ in the cytosol. ATP:2,3,2',3'-tetrakis(3-hydroxytetradecanoyl)-D-glucosaminyl-beta-D-1,6-glucosaminyl-alpha-phosphate 4-O'-phosphotransferase (EC 2.7.1.130), encoded by OKZ26212.1.
- H2O + UDP-2,3-bis(3-hydroxytetradecanoyl)glucosamine -> 2 H+ + UMP + Lipid X in the cytosol. UDP-2,3-bis[(3R)-3-hydroxymyristoyl]-alpha-D-glucosamine 2,3-bis[(3R)-3-hydroxymyristoyl]-beta-D-glucosaminyl 1-phosphate phosphohydrolase (EC 3.6.1.54), encoded by OKZ27005.1.
- Sedoheptulose7-phosphate -> D-Glycero-D-manno-heptose7-phosphate in the cytosol. D-glycero-beta-D-manno-heptose-7-phosphate aldose-ketose-isomerase (EC 5.3.1.28), no gene assigned.
- D-Glycero-D-manno-heptose7-phosphate + ATP -> D-Glycero-D-manno-heptose1-7-bisphosphate + ADP + H+ in the cytosol. ATP:D-glycero-beta-D-manno-heptose 7-phosphate 1-phosphotransferase (EC 2.7.1.167), no gene assigned.
- H2O + D-Glycero-D-manno-heptose1-7-bisphosphate -> D-Glycero-D-manno-heptose1-phosphate + Phosphate in the cytosol. D-glycero-beta-D-manno-heptose 1,7-bisphosphate 7-phosphohydrolase (EC 3.1.3.82), no gene assigned.
- ATP + D-Glycero-D-manno-heptose1-phosphate -> ADP-D-glycero-D-manno-heptose + PPi in the cytosol. ATP:D-glycero-beta-D-manno-heptose 1-phosphate adenylyltransferase (EC 2.7.7.70), no gene assigned.
- ADP-D-glycero-D-manno-heptose -> ADP-L-glycero-D-manno-heptose in the cytosol. ADP-D-glycero-D-manno-heptose 6-epimerase (EC 5.1.3.20), no gene assigned.

Subsystem: Lipopolysaccharide biosynthesis